Cardiolipin Biosynthesis CL(12:0/i-12:0/15:0/i-24:0) (SMP0192706)

Organism: Homo sapiens
Category: Metabolite Pathway / Metabolic

Summary
Cardiolipin (CL) is an important component of the inner mitochondrial membrane where it constitutes about 20% of the total lipid composition. It is essential for the optimal function of numerous enzymes that are involved in mitochondrial energy metabolism (Wikipedia). Cardiolipin biosynthesis occurs mainly in the mitochondria, but there also exists an alternative synthesis route for CDP-diacylglycerol that takes place in the endoplasmic reticulum. This second route may supplement this pathway. All membrane-localized enzymes are coloured dark green in the image. First, dihydroxyacetone phosphate (or glycerone phosphate) from glycolysis is used by the cytosolic enzyme glycerol-3-phosphate dehydrogenase [NAD(+)] to synthesize sn-glycerol 3-phosphate. Second, the mitochondrial outer membrane enzyme glycerol-3-phosphate acyltransferase esterifies an acyl-group to the sn-1 position of sn-glycerol 3-phosphate to form 1-acyl-sn-glycerol 3-phosphate (lysophosphatidic acid or LPA). Third, the enzyme 1-acyl-sn-glycerol-3-phosphate acyltransferase converts LPA into phosphatidic acid (PA or 1,2-diacyl-sn-glycerol 3-phosphate) by esterifying an acyl-group to the sn-2 position of the glycerol backbone. PA is then transferred to the inner mitochondrial membrane to continue cardiolipin synthesis. Fourth, magnesium-dependent phosphatidate cytidylyltransferase catalyzes the conversion of PA into CDP-diacylglycerol. Fifth, CDP-diacylglycerol--glycerol-3-phosphate 3-phosphatidyltransferase synthesizes phosphatidylglycerophosphate (PGP). Sixth, phosphatidylglycerophosphatase and protein-tyrosine phosphatase dephosphorylates PGP to form phosphatidylglycerol (PG). Last, cardiolipin synthase catalyzes the synthesis of cardiolipin by transferring a phosphatidyl group from a second CDP-diacylglycerol to PG. It requires a divalent metal cation cofactor.

Reactions among these elements
1. Dihydroxyacetone phosphate + NADH => Glycerol 3-phosphate + NAD; catalysed by Glycerol-3-phosphate dehydrogenase [NAD(+)], cytoplasmic (GPD1)
2. Lauroyl-CoA + Glycerol 3-phosphate => Coenzyme A + LysoPA(12:0/0:0); catalysed by Glycerol-3-phosphate acyltransferase (GPAM), glycerol-3-phosphate acyltransferase

Proteins
Glycerol-3-phosphate dehydrogenase [NAD(+)], cytoplasmic (GPD1, P21695); 1-Acyl-sn-glycerol-3-phosphate acyltransferase epsilon (AGPAT5, Q9NUQ2); Phosphatidate cytidylyltransferase 2 (CDS2, O95674); CDP-diacylglycerol--glycerol-3-phosphate 3-phosphatidyltransferase, mitochondrial (PGS1, Q32NB8); Phosphatidylglycerophosphatase and protein-tyrosine phosphatase 1 (PTPMT1, Q8WUK0); Cardiolipin synthase (CRLS1, Q9UJA2); Glycerol-3-phosphate acyltransferase

Genes in the diagram
GPAM

Metabolites
Coenzyme A; Cytidine monophosphate; Cytidine triphosphate; Dihydroxyacetone phosphate; Glycerol 3-phosphate; Hydrogen Ion; Isododecanoyl-CoA; Lauroyl-CoA; LysoPA(12:0/0:0); NAD; NADH; PG(16:0/16:0); Phosphate; Pyrophosphate; Water

References
PMID 16678169, PMID 21173190, PMID 22409430, PMID 18238778, PMID 16460752, PMID 24549054, PMID 7772607, PMID 14702039, PMID 17974005